Pantothenate and CoA biosynthesis in Streptococcus gordonii
Subsystem of 1302.83 (emmamglass/PATHGENN), a genome-scale metabolic model of Streptococcus gordonii. It holds 12 reactions and 12 genes.
The model file names no subsystems; reactions are grouped by the subsystem or pathway that their identifiers have in BiGG, VMH, KEGG or MetaCyc, so a group may be only a fragment of its pathway.
Identifiers like sgo:SGO_0526 are KEGG genes, often of other species, which seem to stand in for this genome's matching genes.

1. Acetolactate Synthase, EC 2.2.1.6
   2 Pyruvate + H+ => ALCTT + CO2  (cytosol)
   Genes: sgo:SGO_0526 or sgo:SGO_0527

2. 2,3-Dihydroxy-3-Methylbutanoate:Nadp+ Oxidoreductase (Isomerizing), EC 1.1.1.86
   NADPH + H+ + ALCTT <=> 2,3-Dihydroxy-isovalerate + NADP  (cytosol)
   Genes: sgo:SGO_0528

3. 2,3-Dihydroxy-3-methylbutanoate hydro-lyase, EC 4.2.1.9
   2,3-Dihydroxy-isovalerate => H2O + 3-Methyl-2-oxobutanoate  (cytosol)
   Genes: sgo:SGO_2064

4. (R)-Pantoate:NADP+ 2-oxidoreductase, EC 1.1.1.169
   Pantoate + NADP <=> 2-Dehydropantoate + NADPH + H+  (cytosol)
   Genes: sdz:Asd1617_00381 or dap:Dacet_2266

5. ATP:pantothenate 4'-phosphotransferase, EC 2.7.1.33, 2.7.1.34
   Pantetheine + ATP <=> Phosphopantetheine + ADP + H+  (cytosol)
   Genes: sgo:SGO_1077

6. Pantetheine-Phosphate Adenylyltransferase, EC 2.7.7.3
   Phosphopantetheine + ATP => PPi + Dephospho-CoA  (cytosol)
   Genes: sgo:SGO_0651

7. Dephospho-Coa Kinase, EC 2.7.1.24
   Dephospho-CoA + ATP => ADP + CoA + H+  (cytosol)
   Genes: sgo:SGO_0716

8. ATP:pantothenate 4'-phosphotransferase, EC 2.7.1.33
   PAN + ATP <=> 4-phosphopantothenate + ADP + H+  (cytosol)
   Genes: sgo:SGO_1077

9. (R)-4'-Phosphopantothenate:L-Cysteine Ligase, EC 6.3.2.5
   4-phosphopantothenate + CTP + L-Cysteine => PPi + CMP + 2 H+ + (R)-4'-Phosphopantothenoyl-L-cysteine  (cytosol)
   Genes: sgo:SGO_1212

10. ATP:pantothenate 4'-phosphotransferase, EC 2.7.1.33
   N-Pantothenoylcysteine + ATP <=> (R)-4'-Phosphopantothenoyl-L-cysteine + ADP + H+  (cytosol)
   Genes: sgo:SGO_1077

11. N-[(R)-4'-Phosphopantothenoyl]-L-cysteine carboxy-lyase, EC 4.1.1.36
   (R)-4'-Phosphopantothenoyl-L-cysteine + H+ => CO2 + Phosphopantetheine  (cytosol)
   Genes: sgo:SGO_1213

12. CoA:apo-[acyl-carrier-protein] pantetheinephosphotransferase, EC 2.7.8.-, 2.7.8.7
   apo-ACP + CoA <=> Adenosine 3-5-bisphosphate + ACP  (cytosol)
   Genes: sgo:SGO_0417

Genes: sgo:SGO_0526, sgo:SGO_0527, sdz:Asd1617_00381, dap:Dacet_2266, sgo:SGO_0716, sgo:SGO_0651, sgo:SGO_1077, sgo:SGO_1213, sgo:SGO_0528, sgo:SGO_1212, sgo:SGO_2064, sgo:SGO_0417